One subsystem of Path2Models BMID000000140448, a genome-scale metabolic model of Coriobacterium glomerans (strain ATCC 49209 / DSM 20642 / JCM 10262 / PW2): 3 reactions and 3 genes.
The model assigns no subsystems; reactions are grouped by the KEGG pathway of their KEGG reaction, so a group may be only a fragment of its pathway. Arrows are two-way because the pipeline did not curate directions.

1. R05657, EC 2.1.1.-
   1-phenanthrol + CH3-R ⇌ L-argininium(1+) + 1-methoxyphenanthrene  (intracellular)
   Genes: Corgl_0059 or Corgl_0746 or Corgl_0820
   KEGG R05657

2. R09180, EC 2.1.1.-
   CH3-R + 1-Hydroxy-6-methoxypyrene ⇌ 1,6-Dimethoxypyrene + L-argininium(1+)  (intracellular)
   Genes: Corgl_0059 or Corgl_0746 or Corgl_0820
   KEGG R09180

3. R09177, EC 2.1.1.-
   H(+) + S-adenosyl-L-homocysteine + 1-Methoxypyrene ⇌ S-adenosyl-L-methionine + 1-Hydroxypyrene  (intracellular)
   Genes: Corgl_0059 or Corgl_0746 or Corgl_0820
   KEGG R09177

Genes: Corgl_0059, Corgl_0746, Corgl_0820

Subsystem: Polycyclic aromatic hydrocarbon degradation